One subsystem of Lactobacillus plantarum strain ATCC 8014 (Tjmoutinho/Lactobacillus), a genome-scale metabolic model of Lactiplantibacillus plantarum: 15 reactions and 20 genes.
The model file names no subsystems; reactions are grouped by the subsystem or pathway that their identifiers have in BiGG, VMH, KEGG or MetaCyc, so a group may be only a fragment of its pathway.

reaction | equation | compartment | EC | gene rule | PMID
UDPglucose 4-epimerase | UDP-glucose <-> UDP-galactose | cytosol | 5.1.3.2 | 1590_._619_._peg_._1860 or 1590_._619_._peg_._2964 or 1590_._619_._peg_._617 | -
UTP:alpha-D-galactose-1-phosphate uridylyltransferase | UTP + D-Galactose 1-phosphate <-> PPi + UDP-galactose | cytosol | 2.7.7.10 | 1590_._619_._peg_._1602 or 1590_._619_._peg_._2963 | -
D-Galactose 6-phosphate ketol-isomerase | 6-Phospho-D-galactose <-> D-Tagatose 6-phosphate | cytosol | 5.3.1.26 | 1590_._619_._peg_._3031 | -
UTP:D-Tagatose 6-phosphate 1-phosphotransferase | UTP + D-Tagatose 6-phosphate <-> UDP + H+ + D-Tagatose 1,6-biphosphate | cytosol | 2.7.1.11 | 1590_._619_._peg_._1190 or 1590_._619_._peg_._889 | -
CTP:D-Tagatose 6-phosphate 1-phosphotransferase | CTP + D-Tagatose 6-phosphate <-> H+ + CDP + D-Tagatose 1,6-biphosphate | cytosol | 2.7.1.11 | 1590_._619_._peg_._1190 or 1590_._619_._peg_._889 | -
ATP:D-tagatose-6-phosphate 1-phosphotransferase | ATP + D-Tagatose 6-phosphate <-> ADP + H+ + D-Tagatose 1,6-biphosphate | cytosol | 2.7.1.11, 2.7.1.144, 2.7.1.56 | 1590_._619_._peg_._1851 or 1590_._619_._peg_._1685 or (1590_._619_._peg_._1190 or 1590_._619_._peg_._889) or 1590_._619_._peg_._2965 | -
ITP:D-Tagatose 6-phosphate 1-phosphotransferase | ITP + D-Tagatose 6-phosphate <-> H+ + IDP + D-Tagatose 1,6-biphosphate | cytosol | 2.7.1.11 | 1590_._619_._peg_._1190 or 1590_._619_._peg_._889 | -
Galactitol-1-phosphate:NAD oxidoreductase | NAD + Galactitol 1-phosphate <-> NADH + H+ + D-Tagatose 6-phosphate | cytosol | 1.1.1.-, 1.1.1.251 | 1590_._619_._peg_._3023 or 1590_._619_._peg_._3023 | -
a-galactosidase (stachyose) | H2O + Stachyose -> Galactose + Melitose | cytosol | 3.2.1.22 | 1590_._619_._peg_._182 or 1590_._619_._peg_._2968 | -
melibiose galactohydrolase | H2O + Melibiose <-> D-Glucose + Galactose | cytosol | 3.2.1.22 | 1590_._619_._peg_._182 or 1590_._619_._peg_._2968 | -
ATP:D-galactose 1-phosphotransferase | ATP + Galactose <-> ADP + H+ + D-Galactose 1-phosphate | cytosol | 2.7.1.6 | 1590_._619_._peg_._2965 | -
Raffinose galactohydrolase | H2O + Melitose -> Sucrose + Galactose | cytosol | 3.2.1.22 | 1590_._619_._peg_._182 or 1590_._619_._peg_._2968 | -
sucrose glucohydrolase | H2O + Sucrose -> D-Glucose + D-Fructose | cytosol | 3.2.1.10, 3.2.1.20, 3.2.1.48 | (1590_._619_._peg_._171 or 1590_._619_._peg_._186 or 1590_._619_._peg_._189 or 1590_._619_._peg_._3090) or 1590_._619_._peg_._3094 | -
2-dehydro-3-deoxy-D-galactonate-6-phosphate D-glyceraldehyde-3-phosphate-lyase (pyruvate-forming) | 2-Dehydro-3-deoxy-D-galactonate 6-phosphate <-> Pyruvate + Glyceraldehyde3-phosphate | cytosol | 4.1.2.21, 4.1.2.55 | 1590_._619_._peg_._2823 | -
rxn03838 | H2O + Manninotriose -> Galactose + Melibiose | cytosol | 3.2.1.22 | 1590_._619_._peg_._182 or 1590_._619_._peg_._2968 | -

Genes: 1590_._619_._peg_._1190, 1590_._619_._peg_._889, 1590_._619_._peg_._1851, 1590_._619_._peg_._1685, 1590_._619_._peg_._2965, 1590_._619_._peg_._1860, 1590_._619_._peg_._2964, 1590_._619_._peg_._617, 1590_._619_._peg_._171, 1590_._619_._peg_._186, 1590_._619_._peg_._189, 1590_._619_._peg_._3090, 1590_._619_._peg_._3094, 1590_._619_._peg_._3031, 1590_._619_._peg_._182, 1590_._619_._peg_._2968, 1590_._619_._peg_._3023, 1590_._619_._peg_._1602, 1590_._619_._peg_._2963, 1590_._619_._peg_._2823

Subsystem: Galactose metabolism